SRR9219953.asm1 (Gibbons-Lab/2021_microbiome_course_data): Alternate Carbon Metabolism (part 2 of 2)
Organism: an organism or community that the file does not name
207 reactions and 240 genes.
The model file names no subsystems; reactions are grouped by the subsystem or pathway that their identifiers have in BiGG, VMH, KEGG or MetaCyc, so a group may be only a fragment of its pathway.

- L-Ribulose 5-phosphate <-> D-Xylulose 5-phosphate in the cytosol. L-ribulose-phosphate 4-epimerase (EC 5.1.3.4), encoded by k141_104_56 or k141_18_142 or k141_41_141 or k141_79_176. Rhea 22368, 22369; KEGG R05850; MetaNetX MNXR103434.
- L-ascorbate-6-phosphate + H2O -> 3-keto-L-gulonate-6-phosphate + H+ in the cytosol. L-ascorbate 6-phosphate lactonase (EC 3.1.1.-), encoded by k141_104_62. Rhea 28803, 28804; KEGG R07677; MetaNetX MNXR138067.
- 3-keto-L-gulonate-6-phosphate + H+ -> CO2 + L-Xylulose 5-phosphate in the cytosol. 3-keto-L-gulonate 6-phosphate decarboxylase (EC 4.1.1.85), encoded by k141_104_58 or k141_79_178. Rhea 14353, 14354; KEGG R07125; MetaNetX MNXR100935.
- L-Xylulose 5-phosphate -> L-Ribulose 5-phosphate in the cytosol. L-xylulose 5-phosphate 3-epimerase (EC 5.-.-.-, 5.1.3.22), encoded by k141_104_57 or k141_79_177. Rhea 18497, 18498; KEGG R03244; MetaNetX MNXR105224.
- 6-Phospho-beta-D-glucosyl-(1,4)-D-glucose + H2O -> D-Glucose 6-phosphate + D-Glucose in the cytosol. 6-phospho-beta-glucosidase, encoded by k141_112_236 or k141_79_35 or k141_84_275. MetaNetX MNXR96242.
- Cyclic diguanosine monophosphate + H2O -> 5-Phosphoguanylyl(3->5)guanosine + H+ in the cytosol. 3,5-cyclic-nucleotide phosphodiesterase, encoded by k141_111_13 or k141_111_148 or k141_112_327 or k141_12_13 or k141_12_9 or k141_48_169 or k141_53_112 or k141_95_132 or k141_95_4. MetaNetX MNXR96524.
- Trans-Cinnamate + H+ + NADH + O2 -> Cis-3-(3-carboxyethenyl)-3,5-cyclohexadiene-1,2-diol + NAD+ in the cytosol. Cinnamate dioxygenase (EC 1.14.12.19), no gene assigned. Rhea 25058, 25059; KEGG R06783; MetaNetX MNXR96722.
- Cis-3-(3-carboxyethenyl)-3,5-cyclohexadiene-1,2-diol + NAD+ -> 2,3-dihydroxicinnamic acid + H+ + NADH in the cytosol. 2,3-dihydroxycinnamate dehydrogenase (EC 1.3.1.87), encoded by k141_59_129. Rhea 25066, 25067; KEGG R06785; MetaNetX MNXR97378.
- Cytidine + H2O -> Cytosine + D-Ribose in the cytosol. Cytidine hydrolase (EC 3.2.2.3, 3.2.2.8), encoded by k141_111_72 or k141_18_110 or k141_95_943. Rhea 27958, 27959; KEGG R02137; MetaNetX MNXR97040.
- 2,3-diaminopropionate + H2O + H+ -> 2 Ammonium + Pyruvate in the cytosol. 2,3-diaminopropionate amonnia lyase (EC 4.3.1.15), encoded by k141_84_245. Rhea 22084, 22085; KEGG R00195; MetaNetX MNXR97138.
- Diacetylchitobiose-6-phosphate + H2O -> N-Acetyl-D-glucosamine 6-phosphate + N-Acetyl-D-glucosamine in the cytosol. Diacetylchitobiose-6-phosphate hydrolase, encoded by k141_112_236. MetaNetX MNXR96671.
- 2,5-diketo-D-gluconate + H+ + NADPH -> 2-Dehydro-L-gulonate + NADP+ in the cytosol. 2,5-diketo-D-gluconate reductase, encoded by k141_47_258 or k141_48_295. MetaNetX MNXR97489.
- 2-Dehydro-L-gulonate + H+ + NADH -> D-Gluconate + NAD+ in the cytosol. 2-Dehydro-L-gulonate reductase to gluconate (NADH), encoded by k141_79_207. MetaNetX MNXR94785.
- 2-Dehydro-L-gulonate + H+ + NADPH -> D-Gluconate + NADP+ in the cytosol. 2-Dehydro-L-gulonate reductase to gluconate (NADPH), encoded by k141_79_207. MetaNetX MNXR94786.
- 2-Dehydro-L-gulonate + H+ + NADH -> L-Idonate + NAD+ in the cytosol. 2-dehydro-L-gulonate reductase (NADH), encoded by k141_79_207. MetaNetX MNXR94787.
- 2-Dehydro-L-gulonate + H+ + NADPH -> L-Idonate + NADP+ in the cytosol. 2-dehydro-L-gulonate reductase (NADPH), encoded by k141_79_207. MetaNetX MNXR94788.
- 2,5-diketo-D-gluconate + H+ + NADH -> 5-Dehydro-D-gluconate + NAD+ in the cytosol. 2,5-diketo-D-gluconate reductase (NADH), encoded by k141_79_207. Rhea 30103, 30104; MetaNetX MNXR97490.
- 2,5-diketo-D-gluconate + H+ + NADPH -> 5-Dehydro-D-gluconate + NADP+ in the cytosol. 2,5-diketo-D-gluconate reductase (NADPH) (EC 1.1.1.215), encoded by k141_79_207. Rhea 27634, 27635; KEGG R08879; MetaNetX MNXR97491.
- ATP + Deoxyribose -> 2-Deoxy-D-ribose 5-phosphate + ADP + H+ in the cytosol. Deoxyribokinase (EC 2.7.1.15), encoded by k141_45_97 or k141_71_8 or k141_79_4. KEGG R02750; MetaNetX MNXR97781.
- 2-Deoxy-D-ribose 5-phosphate -> Acetaldehyde + Glyceraldehyde 3-phosphate in the cytosol. Deoxyribose-phosphate aldolase (EC 4.1.2.4), encoded by k141_18_61. Rhea 12821, 12822; KEGG R01066; MetaNetX MNXR97787.
- 2-Deoxy-D-ribose 1-phosphate <-> 2-Deoxy-D-ribose 5-phosphate in the cytosol. Phosphopentomutase 2 (deoxyribose) (EC 5.4.2.7), encoded by k141_18_63. Rhea 25205, 25206; KEGG R02749; MetaNetX MNXR103116.
- D-tartrate -> H2O + Oxaloacetate in the cytosol. D(-)-tartrate dehydratase (EC 4.2.1.81), encoded by k141_112_73 or k141_59_6 or k141_84_127. Rhea 18289, 18290; KEGG R00340; MetaNetX MNXR97802.
- D-Fructose 1-phosphate + H2O -> D-Fructose + Phosphate in the cytosol. D-fructose 1-phosphate phosphatase, encoded by k141_46_59 or k141_79_58 or k141_84_59 or k141_95_783.
- L-Fucose <-> L-fuculose in the cytosol. L-fucose isomerase (EC 5.3.1.3), encoded by k141_84_168. MetaNetX MNXR99468.
- ATP + L-fuculose -> ADP + L-Fuculose 1-phosphate + H+ in the cytosol. L-fuculokinase (EC 2.7.1.51), encoded by k141_84_169. Rhea 12376, 12377; KEGG R03241; MetaNetX MNXR99469.
- H2O + Sucrose 6-phosphate -> D-Fructose + D-Glucose 6-phosphate in the cytosol. Beta-fructofuranosidase (EC 3.2.1.26), encoded by k141_84_141. KEGG R03921; MetaNetX MNXR99590.
- ATP + D-Fructose 1-phosphate -> ADP + D-Fructose 1,6-bisphosphate + H+ in the cytosol. Fructose-1-phosphate kinase (EC 2.7.1.56), encoded by k141_111_66. Rhea 14213, 14214; MetaNetX MNXR99652.
- ATP + Fructoselysine -> ADP + Fructoselysine Phosphate + H+ in the cytosol. Fructoselysine Kinase, encoded by k141_84_138. MetaNetX MNXR99655.
- Glycerol 2-phosphate + H2O -> Glycerol + Phosphate in the cytosol. Glycerol-2-phosphate phosphatase (EC 3.1.3.19), encoded by k141_53_146. Rhea 13105, 13106; KEGG R01043; MetaNetX MNXR99852.
- Glycerol 2-phosphate + H2O -> Glycerol + Phosphate in the periplasm. Glycerol 2-phosphate phosphatase (periplasmic) (EC 3.1.3.19), encoded by k141_48_119 or k141_59_81. Rhea 13105, 13106; KEGG R01043; MetaNetX MNXR99852.
- D-Galactarate -> 5-Dehydro-4-deoxy-D-glucarate + H2O in the cytosol. Galactarate dehydratase (EC 4.2.1.42), encoded by k141_112_41 or k141_47_138. Rhea 16005, 16006; KEGG R05608; MetaNetX MNXR99955.
- 5-Dehydro-4-deoxy-D-glucarate -> 2-Hydroxy-3-oxopropanoate + Pyruvate in the cytosol. 5-dehydro-4-deoxyglucarate aldolase (EC 4.1.2.20), encoded by k141_47_140. Rhea 27726, 27727; KEGG R02754; MetaNetX MNXR100219.
- Hydroxypyruvate <-> 2-Hydroxy-3-oxopropanoate in the cytosol. Hydroxypyruvate isomerase (EC 5.3.1.22), encoded by k141_26_7 or k141_84_105. Rhea 11952, 11953; KEGG R01394; MetaNetX MNXR100692.
- 2-Hydroxy-3-oxopropanoate + H+ + NADH <-> (R)-Glycerate + NAD+ in the cytosol. Tartronate semialdehyde reductase (EC 1.1.1.60), encoded by k141_26_8 or k141_47_141. Rhea 18845, 18846; KEGG R01745; MetaNetX MNXR100682.
- L-Galactonate + NAD+ -> H+ + NADH + D-Tagaturonate in the cytosol. L-galactonate oxidoreductase (EC 1.1.1.), encoded by k141_18_39. Rhea 30183, 30184; MetaNetX MNXR99956.
- D-Galacturonate <-> D-Tagaturonate in the cytosol. Glucuronate isomerase (D-galacturonate) (EC 5.3.1.12), encoded by k141_47_166. KEGG R01983; MetaNetX MNXR100469.
- D-Altronate + NAD+ <-> H+ + NADH + D-Tagaturonate in the cytosol. Tagaturonate reductase (EC 1.1.1.58), encoded by k141_112_19. Rhea 17813, 17814; KEGG R02555; MetaNetX MNXR104710.
- D-Galactonate -> 2-Dehydro-3-deoxy-D-galactonate + H2O in the cytosol. Galactonate dehydratase (EC 4.2.1.140, 4.2.1.6), encoded by k141_79_63. Rhea 18649, 18650; KEGG R03033; MetaNetX MNXR99957.
- 2-Dehydro-3-deoxy-D-galactonate + ATP -> 2-Dehydro-3-deoxy-D-galactonate 6-phosphate + ADP + H+ in the cytosol. 2-dehydro-3-deoxygalactonokinase (EC 2.7.1.178, 2.7.1.58), encoded by k141_79_61. Rhea 16525, 16526; KEGG R03387; MetaNetX MNXR97213.
- Beta D-Galactose -> D-Galactose in the periplasm. Aldose-1-epimerase (EC 5.1.3.3), encoded by k141_95_848. Rhea 28675, 28676; MetaNetX MNXR99987.
- H2O + Melibiose -> D-Galactose + D-Glucose in the cytosol. A-galactosidase (melibiose) (EC 3.2.1.22), encoded by k141_48_100 or k141_59_8. MetaNetX MNXR138470.
- ATP + D-Galactose <-> ADP + Alpha-D-Galactose 1-phosphate + H+ in the cytosol. Galactokinase (EC 2.7.1.6), encoded by k141_111_181 or k141_95_847. Rhea 13553, 13554; KEGG R01092; MetaNetX MNXR99985.
- Gamma-glutamyl-gamma-butyraldehyde + H2O + NADP+ <-> Gamma-glutamyl-gamma aminobutyric acid + 2 H+ + NADPH in the cytosol. Gamma-glutamyl-gamma aminobutyric acid dehydrogenase (EC 1.2.1.-), encoded by k141_112_23. Rhea 28410, 28411; KEGG R07418; MetaNetX MNXR100113.
- D-Glucarate -> 5-Dehydro-4-deoxy-D-glucarate + H2O in the cytosol. Glucarate dehydratase (EC 4.2.1.40), encoded by k141_84_153 or k141_84_154. Rhea 14573, 14574; KEGG R02752; MetaNetX MNXR100220.
- Galactitol 1-phosphate + NAD+ <-> H+ + NADH + D-Tagatose 6-phosphate in the cytosol. Galactitol-1-phosphate dehydrogenase (EC 1.1.1.251), encoded by k141_111_142 or k141_112_40 or k141_59_101 or k141_79_144. KEGG R05571; MetaNetX MNXR100275.
- ATP + D-Tagatose 6-phosphate -> ADP + H+ + D-Tagatose 1,6-biphosphate in the cytosol. Phosphofructokinase (EC 2.7.1.11, 2.7.1.144, 2.7.1.56), encoded by k141_111_138 or k141_112_226 or k141_45_55. Rhea 12420, 12421; KEGG R03236; MetaNetX MNXR102509.
- 3-Phosphohydroxypyruvate + H2O -> Hydroxypyruvate + Phosphate in the cytosol. 3-phosphohydroxypyruvate phosphatase, encoded by k141_112_309.
- H+ + Hydroxypyruvate + NADH -> (R)-Glycerate + NAD+ in the cytosol. Hydroxypyruvate reductase (NADH) (EC 1.1.1.26, 1.1.1.29, 1.1.1.81), encoded by k141_79_207 or k141_84_204 or k141_84_285 or k141_95_535 or k141_95_69. Rhea 17905, 17906; KEGG R01388; MetaNetX MNXR100325.
- H+ + Hydroxypyruvate + NADPH -> (R)-Glycerate + NADP+ in the cytosol. Hydroxypyruvate reductase (NADPH) (EC 1.1.1.79, 1.1.1.81), encoded by k141_79_207 or k141_84_285 or k141_95_535. Rhea 18657, 18658; KEGG R01392; MetaNetX MNXR100336.
- H2O + Lactose -> D-Galactose + D-Glucose in the cytosol. B-galactosidase (EC 3.2.1.108, 3.2.1.23), encoded by k141_111_100 or k141_48_148. Rhea 10076, 10077; KEGG R01100, R06114; MetaNetX MNXR101000.
- H2O + Lactose -> D-Galactose + D-Glucose in the periplasm. B-galactosidase (EC 3.2.1.108, 3.2.1.23), encoded by k141_111_100. Rhea 10076, 10077; KEGG R01100, R06114; MetaNetX MNXR101000.
- L-Lyxose -> L-Xylulose in the cytosol. Lyxose isomerase (EC 5.3.1.-), encoded by k141_45_67. KEGG R01906; MetaNetX MNXR138561.
- ATP + L-Xylulose -> ADP + H+ + L-Xylulose 5-phosphate in the cytosol. L-xylulokinase (EC 2.7.1.53), encoded by k141_18_144 or k141_79_179. Rhea 18869, 18870; KEGG R01901; MetaNetX MNXR138925.
- D-Malate + NAD+ -> CO2 + NADH + Pyruvate in the cytosol. Malate decarboxylating oxidoreductase (decarboxylating) (EC 1.1.1.83), encoded by k141_18_159. Rhea 18365, 18366; KEGG R00215; MetaNetX MNXR101339.
- D-Mannonate + NAD+ <-> D-Fructuronate + H+ + NADH in the cytosol. Mannonate oxidoreductase (EC 1.1.1.57), encoded by k141_112_38 or k141_18_4. Rhea 15729, 15730; KEGG R02454; MetaNetX MNXR101389.
- D-Glucuronate <-> D-Fructuronate in the cytosol. Glucuronate isomerase (D-glucuronate) (EC 5.3.1.12), encoded by k141_47_166. Rhea 13049, 13050; KEGG R01482; MetaNetX MNXR100468.
- H2O + 2(alpha-D-Mannosyl-6-phosphate)-D-glycerate -> (R)-Glycerate + D-Mannose 6-phosphate in the cytosol. 2-O-alpha-mannosyl-6-phosphate-D-glycerate hydrolase (EC 3.2.1.170), encoded by k141_95_867. KEGG R09645; MetaNetX MNXR101397.
- H2O + D-Mannose 6-phosphate -> D-Mannose + Phosphate in the cytosol. Mannose 6-phosphate phosphatase, encoded by k141_112_230 or k141_19_42 or k141_79_58 or k141_95_783. Rhea 28554, 28555; MetaNetX MNXR101671.
- ATP + D-Mannose -> ADP + H+ + D-Mannose 6-phosphate in the cytosol. Hexokinase (D-mannose:ATP) (EC 2.7.1.1, 2.7.1.7), encoded by k141_48_108 or k141_95_451. Rhea 11028, 11029; KEGG R01326; MetaNetX MNXR95795.
- D-Mannose 1-phosphate <-> D-Mannose 6-phosphate in the cytosol. Phosphomannomutase (EC 5.4.2.8), encoded by k141_111_178 or k141_47_94. Rhea 11140, 11141; KEGG R01818; MetaNetX MNXR101729.
- FAD + Isovaleryl-CoA <-> 3-Methylbut-2-enoyl-CoA + FADH2 in the cytosol. 3-Methylbutanoyl-CoA:(acceptor) 2,3-oxidoreductase (EC 1.3.8.4, 1.3.8.7, 1.3.99.10), encoded by k141_18_120. Rhea 12276, 12277; KEGG R04095; MetaNetX MNXR95318.
- H2O + 1-O-methyl-Beta-D-glucuronate -> D-Glucuronate + Methanol in the cytosol. 1-O-Methyl-Beta-D-glucuronidase, encoded by k141_112_79.
- Methanol + NAD+ <-> Formaldehyde + H+ + NADH in the cytosol. Alcohol dehydrogenase (methanol) (EC 1.1.1.244), encoded by k141_112_234 or k141_48_136 or k141_79_170. Rhea 19401, 19402; KEGG R00605; MetaNetX MNXR95708.
- D-Mannonate -> 2-Dehydro-3-deoxy-D-gluconate + H2O in the cytosol. D-mannonate hydrolyase (EC 4.2.1.8), encoded by k141_18_3. Rhea 20097, 20098; KEGG R05606; MetaNetX MNXR138624.
- 2-Oxobutanoate + CoA -> Formate + Propanoyl-CoA in the cytosol. 2-Oxobutanoate formate lyase (EC 2.3.1.54), encoded by k141_45_19 or k141_53_186 or k141_95_698 or (k141_45_19 and k141_95_781) or (k141_47_147 and k141_95_699) or (k141_95_698 and k141_95_699) or (k141_53_186 and k141_95_698 and k141_95_699). Rhea 28054, 28055; KEGG R06987; MetaNetX MNXR102135.
- Formyl-CoA(4-) + Oxalate <-> Formate + Oxalyl-CoA in the cytosol. Formyl-CoA Transferase (EC 2.8.3.16), encoded by k141_53_11. Rhea 16545, 16546; KEGG R07290; MetaNetX MNXR99616.
- H+ + Oxalyl-CoA -> CO2 + Formyl-CoA(4-) in the cytosol. Oxalyl-CoA decarboxylase (EC 4.1.1.8), encoded by k141_53_10. Rhea 19333, 19334; KEGG R01908; MetaNetX MNXR102239.
- H+ + NADPH + O2 + Phenylacetyl-CoA -> H2O + NADP+ + Ring 1,2-epoxyphenylacetyl-CoA in the cytosol. Ring 1,2-phenylacetyl-CoA epoxidase (NADPH), encoded by k141_95_733. MetaNetX MNXR102314.
- Ring 1,2-epoxyphenylacetyl-CoA <-> 2-oxepin-2(3H)-ylideneacetyl-CoA in the cytosol. Ring 1,2-epoxyphenylacetyl-CoA isomerase (oxepin-CoA forming), encoded by k141_46_31. MetaNetX MNXR103993.
- 2-oxepin-2(3H)-ylideneacetyl-CoA + 2 H2O + NADP+ -> 3-oxo-5,6-dehydrosuberyl-CoA + 2 H+ + NADPH in the cytosol. Oxepin-CoA hydrolase/ 3-oxo-5,6-dehydrosuberyl-CoA semialdehyde dehydrogenase (NADP+), no gene assigned. Rhea 34875, 34876; MetaNetX MNXR102240.
- 3-oxo-5,6-dehydrosuberyl-CoA + CoA -> 2,3-dehydroadipyl-CoA + Acetyl-CoA in the cytosol. 3-oxo-5,6-dehydrosuberyl-CoA thiolase (EC 2.3.1.223), encoded by k141_19_6 or (k141_19_6 and k141_46_31). Rhea 34439, 34440; MetaNetX MNXR102241.
- 2,3-dehydroadipyl-CoA + H2O <-> (3S)-3-Hydroxyadipyl-CoA in the cytosol. 2,3-dehydroadipyl-CoA hydratase (EC 4.2.1.17), encoded by k141_18_117 or k141_19_5 or k141_46_105. Rhea 34863, 34864; MetaNetX MNXR97357.
- (3S)-3-Hydroxyadipyl-CoA + NAD+ <-> H+ + NADH + 3-Oxoadipyl-CoA in the cytosol. 3-hydroxyadipyl-CoA dehydrogenase (NAD+) (EC 1.1.1.157, 1.1.1.35), no gene assigned. Rhea 34851, 34852; KEGG R06941; MetaNetX MNXR100555.
- Acetoacetate + Acetyl-CoA -> Acetoacetyl-CoA + Acetate in the cytosol. Acetyl-CoA:acetoacetyl-CoA transferase (EC 2.8.3.8, 2.8.3.9), encoded by k141_112_154 or (k141_111_11 and k141_111_12). Rhea 27806, 27807; KEGG R01359; MetaNetX MNXR95193.
- Acetyl-CoA + Hexanoate (n-C6:0) -> Acetate + Hexanoyl-CoA (n-C6:0CoA) in the cytosol. Acetyl-CoA:hexanoate-CoA transferase (EC 2.8.3.8), encoded by k141_111_11 and k141_111_12. MetaNetX MNXR100751.
- 2-Phosphoglycolate + H2O -> Glycolate + Phosphate in the cytosol. Phosphoglycolate phosphatase (EC 3.1.3.18), encoded by k141_41_142. Rhea 14369, 14370; KEGG R01334; MetaNetX MNXR102543.
- Glycolate + Ubiquinone-8 -> Glyoxylate + Ubiquinol-8 in the cytosol. Glycolate oxidase, encoded by k141_63_40 or (k141_63_38 and k141_63_39 and k141_63_40). MetaNetX MNXR100339.
- Glycolate + Menaquinone 8 -> Glyoxylate + Menaquinol 8 in the cytosol. Glycolate oxidase, encoded by k141_63_40 or (k141_63_38 and k141_63_39 and k141_63_40). MetaNetX MNXR100340.
- 2-Demethylmenaquinone 8 + Glycolate -> 2-Demethylmenaquinol 8 + Glyoxylate in the cytosol. Glycolate oxidase, encoded by k141_63_40 or (k141_63_38 and k141_63_39 and k141_63_40). MetaNetX MNXR100341.
- 6 H2O + Myo-Inositol hexakisphosphate -> Myo-Inositol + 6 Phosphate in the periplasm. Phytase (periplasm), encoded by k141_95_571. MetaNetX MNXR102659.
- H+ + D-Lactaldehyde + NADPH -> (R)-Propane-1,2-diol + NADP+ in the cytosol. Propane-1,2-diol:NADP+ 1-oxidoreductase (EC 1.1.1), encoded by k141_47_258 or k141_48_160. MetaNetX MNXR103108.
- H+ + NADH + O2 + Phenylpropanoate -> Cis-3-(3-carboxyethyl)-3,5-cyclohexadiene-1,2-diol + NAD+ in the cytosol. Phenylpropanoate Dioxygenase (EC 1.14.12.19), no gene assigned. Rhea 20357, 20358; MetaNetX MNXR103134.
- Cis-3-(3-carboxyethyl)-3,5-cyclohexadiene-1,2-diol + NAD+ -> 3-(2,3-Dihydroxyphenyl)propanoate + H+ + NADH in the cytosol. 2,3-dihydroxyphenylpropionate dehydrogenase (EC 1.3.1.87), encoded by k141_59_129. Rhea 25062, 25063; MetaNetX MNXR97434.
- H2O + Alpha-D-Ribose 5-phosphate -> Phosphate + D-Ribose in the periplasm. Ribose 5-phosphate phosphatase, encoded by k141_48_119 or k141_59_81. MetaNetX MNXR103410.
- L-Rhamnose <-> L-Rhamnulose in the cytosol. L-rhamnose isomerase (EC 5.3.1.14), encoded by k141_45_67. Rhea 23160, 23161; KEGG R02437; MetaNetX MNXR104038.
- ATP + L-Rhamnulose -> ADP + H+ + L-Rhamnulose 1-phosphate in the cytosol. Rhamnulokinase (EC 2.7.1.5), encoded by k141_45_66. Rhea 20117, 20118; KEGG R03014; MetaNetX MNXR104039.
- H2O + D-Ribulose 5-phosphate -> Phosphate + D-Ribulose in the cytosol. Ribulose-5-Phosphate Phosphatase, encoded by k141_46_59.
- H2O + Sucrose -> D-Fructose + D-Glucose in the cytosol. Sucrose hydrolyzing enzyme (EC 2.4.1.10, 2.4.1.4, 2.4.1.9, 3.2.1.10, 3.2.1.20, 3.2.1.26, 3.2.1.48), encoded by k141_104_13 or k141_84_141. KEGG R00801, R06087; MetaNetX MNXR104638.
- ATP + D-Tagatose-1-phosphate -> ADP + 3 H+ + D-Tagatose 1,6-biphosphate in the cytosol. D Tagatose 1 phosphate kinase, encoded by k141_112_226. MetaNetX MNXR104664.
- L-tartrate -> H2O + Oxaloacetate in the cytosol. L(+)-tartrate dehydratase (EC 4.2.1.32), encoded by k141_47_195 and k141_47_196. Rhea 15413, 15414; KEGG R00339; MetaNetX MNXR104718.
- 2-Oxoglutarate + O2 + Taurine -> Aminoacetaldehyde + CO2 + H+ + Sulfite + Succinate in the cytosol. Taurine dioxygenase (EC 1.14.11.17), encoded by k141_48_131. Rhea 15909, 15910; KEGG R05320; MetaNetX MNXR104730.
- H2O + Trehalose -> 2 D-Glucose in the periplasm. Alpha,alpha-trehalase (periplasm) (EC 3.2.1.28), encoded by k141_95_332. Rhea 20868, 20869; KEGG R00010, R06103; MetaNetX MNXR95163.
- H2O + UDP-N-acetyl-D-galactosamine -> N-Acetyl-D-galactosamine 1-phosphate + 2 H+ + UMP in the periplasm. UDP-N-acetyl-D-galactosamine pyrophosphohydrolase (periplasm) (EC 3.6.1.45), encoded by k141_48_24. MetaNetX MNXR105017.
- N-Acetyl-D-galactosamine 1-phosphate + H2O -> N-Acetyl-D-galactosamine + Phosphate in the periplasm. N-acetyl-D-galactosamine 1-phosphatase (periplasm) (EC 3.1.3.10), no gene assigned. MetaNetX MNXR95233.
- H2O + UDP-N-acetyl-D-glucosamine -> N-Acetyl-D-glucosamine 1-phosphate + 2 H+ + UMP in the periplasm. UDP-N-acetyl-D-glucosamine pyrophosphohydrolase (periplasm) (EC 3.6.1.45), encoded by k141_48_24. MetaNetX MNXR105020.
- H2O + UDPgalactose -> Alpha-D-Galactose 1-phosphate + 2 H+ + UMP in the periplasm. UDPgalactose pyrophosphohydrolase (EC 3.6.1.45), encoded by k141_48_24. MetaNetX MNXR105060.
- Alpha-D-Galactose 1-phosphate + H2O -> D-Galactose + Phosphate in the periplasm. D-galactose 1-phosphatase (EC 3.1.3.94), encoded by k141_95_559. Rhea 29315, 29316; KEGG R10622; MetaNetX MNXR99922.
- H2O + UDPglucose -> D-Glucose 1-phosphate + 2 H+ + UMP in the periplasm. UDPglucose pyrophosphohydrolase (EC 3.6.1.45, 3.6.1.8, 3.6.1.9), encoded by k141_48_24. Rhea 29555, 29556; KEGG R00287; MetaNetX MNXR143430.
- H2O + UDP-D-glucuronate -> D-Glucuronate 1-phosphate + 2 H+ + UMP in the periplasm. UDP-D-glucuronate pyrophosphohydrolase (periplasm), encoded by k141_48_24. Rhea 29559, 29560; MetaNetX MNXR105055.
- H2O + Uridine -> D-Ribose + Uracil in the cytosol. Uridine hydrolase (EC 3.2.2.3), encoded by k141_111_72 or k141_18_110 or k141_95_943. Rhea 15577, 15578; KEGG R01080; MetaNetX MNXR105161.
- FAD + Pentanoyl-CoA <-> FADH2 + Pent-2-enoyl-CoA in the cytosol. Acyl-CoA dehydrogenase (pentanoyl-CoA), encoded by k141_18_120 or k141_48_284. Rhea 43456, 43457; MetaNetX MNXR105196.
- D-Xylose <-> D-Xylulose in the cytosol. Xylose isomerase (EC 5.3.1.5), encoded by k141_79_195. Rhea 22816, 22817; KEGG R01432; MetaNetX MNXR105253.
- ATP + D-Xylulose -> ADP + H+ + D-Xylulose 5-phosphate in the cytosol. Xylulokinase (EC 2.7.1.17), encoded by k141_18_144 or k141_79_196. Rhea 10964, 10965; KEGG R01639; MetaNetX MNXR105255.